# Carbon fixation pathways in prokaryotes - Pseudomonas protegens Cab57
KEGG pathway ppro00720
Organism: Pseudomonas protegens Cab57 (Prokaryotes > Bacteria > other Gammaproteobacteria > Pseudomonas)
Genes are placed on KEGG's reference pathway by orthology. The organism may not use every step.
Class: Metabolism > Energy metabolism

Carbon fixation is an important pathway for autotrophs living in various environments. Plants and cyanobacteria fix CO2 as organic compounds using solar energy mainly by the reductive pentose phosphate cycle (also called Calvin cycle, Calvin-Benson cycle, or Calvin-Benson-Bassham cycle). There are, at least, five additional carbon fixation pathways known to exist in autotrophic bacteria and archaea, which differ in reducing compounds, energy source, and oxygen sensitivity of enzymes. (i) The reductive citric acid cycle (Arnon-Buchanan cycle) is found in microaerophiles and anaerobes, such as green sulfur bacteria. In one complete turn of this cycle, four molecules of CO2 are fixed by the enzymes that are sensitive to oxygen, resulting in the production of one molecule of oxaloacetate, which is itself an intermediate of the cycle. (ii) The reductive acetyl-CoA pathway (Wood-Ljungdahl pathway) is found in strictly anaerobic bacteria and archaea (Proteobacteria, Planctomycetes, Spirochaetes, and Euryarchaeota), some of which are methane-forming. A bifunctional enzyme, carbon monoxide dehydrogenase/acetyl-CoA synthase, catalyzes the reactions from CO2 to CO and from CO2 to a methyl group, and then to generate acetyl-CoA. (iii) The 3-hydroxypropionate bicycle is found in some green non-sulphur bacteria of the family Chloroflexaceae. In one complete turn of this bicycle, three molecules of bicarbonate are converted into one molecule of pyruvate. In addition, this bicycle provides the secondary benefit of useful intermediates for biosynthesis: acetyl-CoA, glyoxylate, and succinyl-CoA. (iv) The hydroxypropionate-hydroxybutyrate cycle is found in aerobic Crenarchaeota, Acidianus, Metallosphaera, and Sulfolobales. Some of the intermediates and the carboxylation reactions are the same as in the 3-hydroxypropionate bicycle. One complete turn of this cycle generates two molecules of acetyl-CoA, one of which is reutilized in the the cycle and the other is removed for cell material biosynthesis. (v) The dicarboxylate-hydroxybutyrate cycle was named after its intermediates: succinate (a kind of dicarboxylate) and hydroxybutyrate. This cycle has been found only in Ignicoccus hospitals, a strictly anaerobic hyperthermophilic archaea. Recent genome study suggests that this cycle may exist in Desulfurococcales (to which Ignicoccus belongs) and Thermoproteales (a taxon close to the origin of archaea). The first half of the cycle, from acetyl-CoA to succinate-CoA, corresponds to the reductive citric acid cycle and the latter half of the cycle, from succinate-CoA to two molecules of acetyl-CoA, corresponds to the hydroxypropionate-hydroxybutyrate cycle.

Reductive citrate cycle (Arnon-Buchanan cycle) (module M00173, partly present):
(1) Acetyl-CoA => Pyruvate. Reaction R01196 or R10866. No gene is listed for this step.
(2) Pyruvate => Phosphoenolpyruvate. ATP + Pyruvate + H2O <=> AMP + Phosphoenolpyruvate + Orthophosphate (R00199, EC 2.7.9.2). Catalysed by pyruvate, water dikinase: ppsA (PPC_1913).
(3) Phosphoenolpyruvate => Oxaloacetate. Orthophosphate + Oxaloacetate <=> H2O + Phosphoenolpyruvate + CO2 (R00345, EC 4.1.1.31). Catalysed by phosphoenolpyruvate carboxylase: PPC_1185.
Alternative to steps 2-3: Pyruvate => Oxaloacetate. ATP + Pyruvate + HCO3- <=> ADP + Orthophosphate + Oxaloacetate (R00344, EC 6.4.1.1). Catalysed by pyruvate carboxylase subunit A: PPC_6111; pyruvate carboxylase subunit B: PPC_6110.
(4) Oxaloacetate => (S)-Malate. Reaction R00342. No gene is listed for this step.
(5) (S)-Malate <=> Fumarate. (S)-Malate <=> Fumarate + H2O (R01082, EC 4.2.1.2). Catalysed by fumarate hydratase, class I: PPC_4809; fumarate hydratase, class II: fumC (PPC_0942), fumC_2 (PPC_2158), PPC_4438.
(6) Fumarate <=> Succinate. Quinone + Succinate <=> Hydroquinone + Fumarate (R02164, EC 1.3.5.1). Catalysed by succinate dehydrogenase flavoprotein subunit: sdhA (PPC_1770); succinate dehydrogenase iron-sulfur subunit: sdhB (PPC_1771); succinate dehydrogenase cytochrome b subunit: PPC_1768; succinate dehydrogenase membrane anchor subunit: PPC_1769.
(7) Succinate => Succinyl-CoA. ATP + Succinate + CoA <=> ADP + Orthophosphate + Succinyl-CoA (R00405, EC 6.2.1.5). Catalysed by succinyl-CoA synthetase alpha subunit: PPC_1776; succinyl-CoA synthetase beta subunit: sucC (PPC_1775).
(8) Succinyl-CoA => 2-Oxoglutarate. Reaction R01197. No gene is listed for this step.
(9) 2-Oxoglutarate => Isocitrate. Isocitrate + NADP+ <=> 2-Oxoglutarate + CO2 + NADPH + H+ (R00267, EC 1.1.1.42). Catalysed by isocitrate dehydrogenase: icd_1 (PPC_3985), icd (PPC_3987).
(10) Isocitrate => cis-Aconitate. Isocitrate <=> cis-Aconitate + H2O (R01900, EC 4.2.1.3). Catalysed by aconitate hydratase 2 / 2-methylisocitrate dehydratase: PPC_2682; aconitate hydratase A / 2-methylisocitrate dehydratase: acnA (PPC_2000).
(11) cis-Aconitate => Citrate. Citrate <=> cis-Aconitate + H2O (R01325, EC 4.2.1.3). Catalysed by aconitate hydratase 2 / 2-methylisocitrate dehydratase: PPC_2682; aconitate hydratase A / 2-methylisocitrate dehydratase: acnA.
(12) Citrate => (3S)-Citryl-CoA. Reaction R01322. No gene is listed for this step.
(13) (3S)-Citryl-CoA => Oxaloacetate + Acetyl-CoA. Reaction R00354. No gene is listed for this step.

Further reactions:
Acetyl-CoA => Malonyl-CoA. ATP + Acetyl-CoA + HCO3- <=> ADP + Orthophosphate + Malonyl-CoA (R00742, EC 6.4.1.2). Catalysed by acetyl-CoA carboxylase, biotin carboxylase subunit: PPC_0685, accC (PPC_4653); acetyl-CoA carboxylase carboxyl transferase subunit alpha: accA (PPC_1230); acetyl-CoA carboxylase carboxyl transferase subunit beta: accD (PPC_2090); acetyl-CoA carboxylase biotin carboxyl carrier protein: PPC_0686, PPC_4654.
Acetoacetyl-CoA => Acetyl-CoA. 2 Acetyl-CoA <=> CoA + Acetoacetyl-CoA (R00238, EC 2.3.1.9). Catalysed by acetyl-CoA C-acetyltransferase: PPC_0721, PPC_1531, PPC_1883, PPC_2364, PPC_2973, PPC_3094, PPC_3625, PPC_3784, PPC_5260.
10-Formyltetrahydrofolate => 5,10-Methenyltetrahydrofolate. 5,10-Methenyltetrahydrofolate + H2O <=> 10-Formyltetrahydrofolate + H+ (R01655, EC 3.5.4.9). Catalysed by methylenetetrahydrofolate dehydrogenase (NADP+) / methenyltetrahydrofolate cyclohydrolase: folD (PPC_4087).
5,10-Methenyltetrahydrofolate => 5,10-Methylenetetrahydrofolate. 5,10-Methylenetetrahydrofolate + NADP+ <=> 5,10-Methenyltetrahydrofolate + NADPH (R01220, EC 1.5.1.5). Catalysed by methylenetetrahydrofolate dehydrogenase (NADP+) / methenyltetrahydrofolate cyclohydrolase: folD.
5,10-Methylenetetrahydrofolate => 5-Methyltetrahydrofolate. 5-Methyltetrahydrofolate + NAD+ <=> 5,10-Methylenetetrahydrofolate + NADH + H+ (R07168, EC 1.5.1.54). Catalysed by methylenetetrahydrofolate reductase (NADH): PPC_5746.
Acetyl-CoA <=> Acetyl phosphate. Acetyl-CoA + Orthophosphate <=> CoA + Acetyl phosphate (R00230, EC 2.3.1.8). Catalysed by phosphate acetyltransferase: PPC_0973.
Acetate => Acetyl-CoA. ATP + Acetate + CoA <=> AMP + Diphosphate + Acetyl-CoA (R00235, EC 6.2.1.1). Catalysed by acetyl-CoA synthetase: PPC_3096, acsA2 (PPC_4626), acsA_2 (PPC_5258).
